alpha-Linolenic acid metabolism in Staphylococcus aureus subsp. aureus ST398
Subsystem of 523796.83 (emmamglass/PATHGENN), a genome-scale metabolic model of Staphylococcus aureus subsp. aureus ST398. It holds 3 reactions and 1 gene.
The model file names no subsystems; reactions are grouped by the subsystem or pathway that their identifiers have in BiGG, VMH, KEGG or MetaCyc, so a group may be only a fragment of its pathway.
Identifiers like sug:SAPIG0241 are KEGG genes, often of other species, which seem to stand in for this genome's matching genes.

1. rxn07689 (rxn07689_c), EC 2.3.1.16
   (+)-7-Isojasmonic acid CoA + Acetyl-CoA ⇌ 3-Oxo-OPC4-CoA + CoA  (cytosol)
   Genes: sug:SAPIG0241

2. rxn07681 (rxn07681_c), EC 2.3.1.16
   OPC6-CoA + Acetyl-CoA ⇌ 3-Oxo-OPC8-CoA + CoA  (cytosol)
   Genes: sug:SAPIG0241

3. rxn07685 (rxn07685_c), EC 2.3.1.16
   OPC4-CoA + Acetyl-CoA ⇌ 3-Oxo-OPC6-CoA + CoA  (cytosol)
   Genes: sug:SAPIG0241